One subsystem of bin10.mdl (vicru93/Community-scale-metabolic-modelling-in-AD), a genome-scale metabolic model of an organism or community that the file does not name: 4 reactions.
The model file names no subsystems; reactions are grouped by the subsystem or pathway that their identifiers have in BiGG, VMH, KEGG or MetaCyc, so a group may be only a fragment of its pathway.

1. 1,4-dihydroxy-2-naphthoate octaprenyltransferase, EC 2.5.1.74
   1-4-Dihydroxy-2-naphthoate + Farnesylfarnesylgeraniol → CO2 + PPi + 2-Demethylmenaquinol 8  (cytosol)

2. 5-demethylubiquinone-8 methyltransferase, EC 2.1.1.64
   2-Octaprenyl-3-methyl-5-hydroxy-6-methoxy-1,4-benzoquinol + S-Adenosyl-L-methionine → S-Adenosyl-homocysteine + H+ + Ubiquinol-8  (cytosol)

3. GTP 7,8-8,9-dihydrolase, EC 3.5.4.16
   H2O + GTP → Formate + H+ + 7,8-Dihydroneopterin 3'-triphosphate  (cytosol)

4. 2-Octaprenyl-6-methoxy-benzoquinol methylase, EC 2.1.1.201
   S-Adenosyl-L-methionine + 2-Octaprenyl-6-methoxy-1,4-benzoquinol → S-Adenosyl-homocysteine + H+ + 2-Octaprenyl3-methyl-6-methoxy- 1,4-benzoquinol  (cytosol)

Subsystem: superpathway of chorismate metabolism